Pyruvate metabolism in Mesoplasma florum (strain ATCC 33453 / NBRC 100688 / NCTC 11704 / L1)
Subsystem of Path2Models BMID000000141045, a genome-scale metabolic model of Mesoplasma florum (strain ATCC 33453 / NBRC 100688 / NCTC 11704 / L1). It holds 20 reactions and 13 genes.
The model assigns no subsystems; reactions are grouped by the KEGG pathway of their KEGG reaction, so a group may be only a fragment of its pathway. Arrows are two-way because the pipeline did not curate directions.

reaction | equation | compartment | EC | gene rule | PMID
MNXR4502_i: acetyl-CoA:phosphate acetyltransferase | CoA + acetyl phosphate(2-) <=> acetyl-CoA(4-) + phosphate | intracellular | 2.3.1.8 | pta or MetaCyc_GHIB_64_MONOMER | -
MNXR15075_i: acetyl-CoA:enzyme N6-(dihydrolipoyl)lysine S-acetyltransferase | dihydrolipoylprotein + acetyl-CoA(4-) <=> CoA + [Dihydrolipoyllysine-residue acetyltransferase] S-acetyldihydrolipoyllysine | intracellular | 2.3.1.12 | MFL_RS00205 or pdhA or MFL_RS00200 or lpdA | -
MNXR59470_i: R03270 | H(+) + [Dihydrolipoyllysine-residue acetyltransferase] S-acetyldihydrolipoyllysine + Thiamine diphosphate <=> 2-Hydroxyethyl-ThPP + Enzyme N6-(lipoyl)lysine | intracellular | 1.2.4.1 | pdhA or MFL_RS00200 or MFL_RS00205 or lpdA | -
MNXR59103_i: pyruvate:thiamin diphosphate acetaldehydetransferase (decarboxylating) | H(+) + H(+) + pyruvate + Thiamine diphosphate <=> CO(2) + 2-Hydroxyethyl-ThPP | intracellular | 1.2.4.1, 2.2.1.6, 4.1.1.1 | pdhA or MFL_RS00200 or MFL_RS00205 or lpdA | -
MNXR56605_i: pyruvate:ferredoxin 2-oxidoreductase (CoA-acetylating) | H(+) + CO(2) + reduced ferredoxin + acetyl-CoA(4-) <=> CoA + oxidized ferredoxin + pyruvate | intracellular | 1.2.7.-, 1.2.7.1 | pdhA or MFL_RS00200 or MFL_RS00205 or lpdA | -
MNXR3215_i: (S)-Lactate:NAD+ oxidoreductase | H(+) + NADH(2-) + pyruvate <=> (S)-lactate + NAD(+) | intracellular | 1.1.1.27 | MFL_RS03190 or MetaCyc_GHIB_616_MONOMER | -
MNXR3190_i: (S)-Lactate:ferricytochrome-c 2-oxidoreductase | 2 H(+) + pyruvate + 2 ferrocytochrome c <=> (S)-lactate + 2 ferricytochrome c | intracellular | 1.1.2.3 | MFL_RS03190 | -
MNXR6946_i: (S)-Lactate:oxaloacetate oxidoreductase | pyruvate + (S)-malate <=> (S)-lactate + oxaloacetate | intracellular | 1.1.99.7 | MFL_RS03190 | -
MNXR3204_i: (S)-lactaldehyde:NAD+ oxidoreductase | H2O + (S)-lactaldehyde + NAD(+) <=> 2 H(+) + NADH(2-) + (S)-lactate | intracellular | 1.2.1.-, 1.2.1.21, 1.2.1.22 | MetaCyc_GHIB_280_MONOMER | -
MNXR60456_i: enzyme N6-(dihydrolipoyl)lysine:NAD+ oxidoreductase | H(+) + NADH(2-) + Enzyme N6-(lipoyl)lysine <=> dihydrolipoylprotein + NAD(+) | intracellular | 1.8.1.4 | lpdA or pdhA or MFL_RS00200 or MFL_RS00205 | -
MNXR3212_i: (R)-Lactate:NAD+ oxidoreductase | H(+) + NADH(2-) + pyruvate <=> (R)-lactate + NAD(+) | intracellular | 1.1.1.28 | - | -
MNXR353_i: acetaldehyde:NAD+ oxidoreductase (CoA-acetylating) | H(+) + NADH(2-) + acetyl-CoA(4-) <=> CoA + acetaldehyde + NAD(+) | intracellular | 1.2.1.10 | - | -
MNXR3464_i: (S)-malate:NAD+ oxidoreductase | H(+) + NADH(2-) + oxaloacetate <=> NAD(+) + (S)-malate | intracellular | 1.1.1.299, 1.1.1.37, 1.1.1.38 | MetaCyc_GHIB_616_MONOMER | -
MNXR2338_i: (S)-malate hydro-lyase (fumarate-forming) | H2O + fumarate(2-) <=> (S)-malate | intracellular | 4.2.1.2 | - | -
MNXR4545_i: ATP:pyruvate 2-O-phosphotransferase | pyruvate + ATP <=> H(+) + ADP + phosphoenolpyruvate | intracellular | 2.7.1.40 | pyk or MetaCyc_GHIB_196_MONOMER | -
MNXR15015_i: NTP:pyruvate O2-phosphotransferase | pyruvate + ribonucleoside triphosphate <=> ribonucleoside diphosphate + phosphoenolpyruvate | intracellular | 2.7.1.40 | pyk | -
MNXR4414_i: ATP:pyruvate,water phosphotransferase | H2O + pyruvate + ATP <=> 2 H(+) + AMP + phosphoenolpyruvate + phosphate | intracellular | 2.7.9.2 | pyk | -
MNXR4175_i: Acetyl-CoA:formate C-acetyltransferase | CoA + pyruvate <=> acetyl-CoA(4-) + formate | intracellular | 1.97.1.4, 2.3.1.54 | pdhA or MFL_RS00200 or MFL_RS00205 or lpdA | -
MNXR390_i: ATP:acetate phosphotransferase | acetyl phosphate(2-) + ADP <=> acetate + ATP | intracellular | 2.7.2.1, 2.7.2.15 | MFL_RS00220 or MetaCyc_GHIB_65_MONOMER | -
MNXR8294_i: diphosphate:acetate phosphotransferase | acetyl phosphate(2-) + phosphate <=> diphosphate(3-) + acetate | intracellular | 2.7.2.12 | MFL_RS00220 | -